Nucleotide metabolism - Schaalia odontolytica
KEGG pathway soo01232
Organism: Schaalia odontolytica (Prokaryotes > Bacteria > Actinomycetota > Schaalia)
Derived from the reference map by orthology, which does not show that the pathway is active here.
Class: Pathway map

Deoxyribonucleotide biosynthesis, ADP/GDP/CDP/UDP => dATP/dGTP/dCTP/dUTP (module M00053, complete in this genome)
(1) ADP => dADP. dADP + Thioredoxin disulfide + H2O <=> Thioredoxin + ADP (R02017, EC 1.17.4.1). Catalysed by ribonucleoside-diphosphate reductase alpha chain: nrdE (FBF35_00715); ribonucleoside-diphosphate reductase beta chain: nrdF (FBF35_00560).
(2) dADP <=> dATP. ATP + dADP <=> ADP + dATP (R01137, EC 2.7.4.6). Catalysed by nucleoside-diphosphate kinase: FBF35_06165.
(3) New starting compound: GDP => dGDP. dGDP + Thioredoxin disulfide + H2O <=> GDP + Thioredoxin (R02019, EC 1.17.4.1). Catalysed by ribonucleoside-diphosphate reductase alpha chain: nrdE; ribonucleoside-diphosphate reductase beta chain: nrdF.
(4) dGDP <=> dGTP. ATP + dGDP <=> ADP + dGTP (R01857, EC 2.7.4.6). Catalysed by nucleoside-diphosphate kinase: FBF35_06165.
(5) New starting compound: CDP => dCDP. dCDP + Thioredoxin disulfide + H2O <=> Thioredoxin + CDP (R02024, EC 1.17.4.1). Catalysed by ribonucleoside-diphosphate reductase alpha chain: nrdE; ribonucleoside-diphosphate reductase beta chain: nrdF.
(6) dCDP <=> dCTP. ATP + dCDP <=> ADP + dCTP (R02326, EC 2.7.4.6). Catalysed by nucleoside-diphosphate kinase: FBF35_06165.
(7) New starting compound: UDP <=> dUDP. dUDP + Thioredoxin disulfide + H2O <=> Thioredoxin + UDP (R02018, EC 1.17.4.1). Catalysed by ribonucleoside-diphosphate reductase alpha chain: nrdE; ribonucleoside-diphosphate reductase beta chain: nrdF.
(8) dUDP <=> dUTP. ATP + dUDP <=> ADP + dUTP (R02331, EC 2.7.4.6). Catalysed by nucleoside-diphosphate kinase: FBF35_06165.

Guanine ribonucleotide biosynthesis, IMP => GDP,GTP (module M00050, complete in this genome)
(1) IMP => Xanthosine 5'-phosphate. IMP + NAD+ + H2O <=> Xanthosine 5'-phosphate + NADH + H+ (R01130, EC 1.1.1.205). Catalysed by IMP dehydrogenase: FBF35_08410, guaB (FBF35_08425).
(2) Xanthosine 5'-phosphate => GMP. ATP + Xanthosine 5'-phosphate + Ammonia <=> AMP + Diphosphate + GMP (R01230, EC 6.3.5.2). Catalysed by GMP synthase (glutamine-hydrolysing): guaA (FBF35_02440), FBF35_03220. Alternatively: ATP + Xanthosine 5'-phosphate + L-Glutamine + H2O <=> AMP + Diphosphate + GMP + L-Glutamate (R01231, EC 6.3.5.2). Catalysed by GMP synthase (glutamine-hydrolysing): guaA, FBF35_03220.
(3) GMP <=> GDP. ATP + GMP <=> ADP + GDP (R00332, EC 2.7.4.8). Catalysed by guanylate kinase: FBF35_05265.
(4) GDP <=> GTP. ATP + GDP <=> ADP + GTP (R00330, EC 2.7.4.6). Catalysed by nucleoside-diphosphate kinase: FBF35_06165.

Adenine ribonucleotide biosynthesis, IMP => ADP,ATP (module M00049, complete in this genome)
(1) IMP => N6-(1,2-Dicarboxyethyl)-AMP. GTP + IMP + L-Aspartate <=> GDP + Orthophosphate + N6-(1,2-Dicarboxyethyl)-AMP (R01135, EC 6.3.4.4). Catalysed by adenylosuccinate synthase: FBF35_01365.
(2) N6-(1,2-Dicarboxyethyl)-AMP => AMP. N6-(1,2-Dicarboxyethyl)-AMP <=> Fumarate + AMP (R01083, EC 4.3.2.2). Catalysed by adenylosuccinate lyase: purB (FBF35_09995).
(3) AMP <=> ADP. ATP + AMP <=> 2 ADP (R00127, EC 2.7.4.3). Catalysed by adenylate kinase: FBF35_08640.
(4) ADP <=> ATP. ATP + NDP <=> ADP + Nucleoside triphosphate (R00331, EC 2.7.4.6). Catalysed by nucleoside-diphosphate kinase: FBF35_06165.

Pyrimidine deoxyribonucleotide biosynthesis, UDP => dTTP (module M00938, partly present)
(1) UDP <=> dUDP. Reaction R02018 (nrdE, nrdF), as in step 7 of module M00053.
(2) dUDP <=> dUTP. Reaction R02331 (FBF35_06165), as in step 8 of module M00053.
(3) dUTP => dUMP. Reaction R02100. No gene is listed for this step.
(4) dUMP => dTMP. dUMP + 5,10-Methylenetetrahydrofolate <=> Dihydrofolate + dTMP (R02101, EC 2.1.1.45). Catalysed by thymidylate synthase: FBF35_06945.
(5) dTMP => dTDP. ATP + dTMP <=> ADP + dTDP (R02094, EC 2.7.4.9). Catalysed by dTMP kinase: FBF35_01210.
(6) dTDP <=> dTTP. ATP + dTDP <=> ADP + dTTP (R02093, EC 2.7.4.6). Catalysed by nucleoside-diphosphate kinase: FBF35_06165.

Adenine ribonucleotide degradation, AMP => Urate (module M00958, partly present)
(1) AMP => IMP. Reaction R00181. No gene is listed for this step.
(2) IMP => Inosine. IMP + H2O <=> Inosine + Orthophosphate (R01126, EC 3.1.3.5). Catalysed by 5'-nucleotidase: FBF35_00240, FBF35_08400; 5'-nucleotidase: FBF35_09155.
(3) From the substrate of step 1: AMP => Adenosine. AMP + H2O <=> Adenosine + Orthophosphate (R00183, EC 3.1.3.5). Catalysed by 5'-nucleotidase: FBF35_00240, FBF35_08400; 5'-nucleotidase: FBF35_09155.
(4) Adenosine => Inosine. Adenosine + H2O <=> Inosine + Ammonia (R01560, EC 3.5.4.4). Catalysed by adenosine deaminase: FBF35_02145; purine-nucleoside/S-methyl-5'-thioadenosine phosphorylase / adenosine deaminase: FBF35_06520.
(5) Inosine <=> Hypoxanthine. Inosine + Orthophosphate <=> Hypoxanthine + alpha-D-Ribose 1-phosphate (R01863, EC 2.4.2.1). Catalysed by purine-nucleoside phosphorylase: FBF35_03755; purine-nucleoside phosphorylase: deoD (FBF35_08360); purine-nucleoside/S-methyl-5'-thioadenosine phosphorylase / adenosine deaminase: FBF35_06520.
(6) Hypoxanthine => Xanthine. Reaction R01768 or R01769. No gene is listed for this step.
(7) Xanthine => Urate. Reaction R02103 or R02107. No gene is listed for this step.

Pyrimidine ribonucleotide biosynthesis, UMP => UDP/UTP,CDP/CTP (module M00052, partly present)
(1) UMP <=> UDP. ATP + UMP <=> ADP + UDP (R00158, EC 2.7.4.22). Catalysed by uridylate kinase: FBF35_04710.
(2) UDP <=> UTP. ATP + UDP <=> ADP + UTP (R00156, EC 2.7.4.6). Catalysed by nucleoside-diphosphate kinase: FBF35_06165.
(3) UTP => CTP. Reaction R00571 or R00573. No gene is listed for this step.
(4) CTP <=> CDP. ATP + CDP <=> ADP + CTP (R00570, EC 2.7.4.6). Catalysed by nucleoside-diphosphate kinase: FBF35_06165.

Guanine ribonucleotide degradation, GMP => Urate (module M00959, partly present)
(1) GMP => Guanosine. GMP + H2O <=> Guanosine + Orthophosphate (R01227, EC 3.1.3.5). Catalysed by 5'-nucleotidase: FBF35_00240, FBF35_08400; 5'-nucleotidase: FBF35_09155.
(2) Guanosine <=> Guanine. Guanosine + Orthophosphate <=> Guanine + alpha-D-Ribose 1-phosphate (R02147, EC 2.4.2.1). Catalysed by purine-nucleoside phosphorylase: FBF35_03755; purine-nucleoside phosphorylase: deoD; purine-nucleoside/S-methyl-5'-thioadenosine phosphorylase / adenosine deaminase: FBF35_06520.
(3) Guanine => Xanthine. Reaction R01676. No gene is listed for this step.
(4) Xanthine => Urate. Reaction R02103 or R02107. No gene is listed for this step.

Further reactions
Adenine <=> AMP. AMP + Diphosphate <=> Adenine + 5-Phospho-alpha-D-ribose 1-diphosphate (R00190, EC 2.4.2.7). Catalysed by adenine phosphoribosyltransferase: FBF35_05780.
Adenine => Hypoxanthine. Adenine + H2O <=> Hypoxanthine + Ammonia (R01244, EC 3.5.4.2). Catalysed by adenine deaminase: add (FBF35_04055).
Hypoxanthine => IMP. IMP + Diphosphate <=> Hypoxanthine + 5-Phospho-alpha-D-ribose 1-diphosphate (R01132, EC 2.4.2.8). Catalysed by hypoxanthine phosphoribosyltransferase: hpt (FBF35_01575).
dGTP => Deoxyguanosine. dGTP + H2O <=> Deoxyguanosine + Triphosphate (R01856, EC 3.1.5.1). Catalysed by dGTPase: FBF35_03615.
dGMP => Deoxyguanosine. dGMP + H2O <=> Deoxyguanosine + Orthophosphate (R01968, EC 3.1.3.5). Catalysed by 5'-nucleotidase: FBF35_00240, FBF35_08400; 5'-nucleotidase: FBF35_09155.
Deoxyguanosine <=> Guanine. Deoxyguanosine + Orthophosphate <=> Guanine + 2-Deoxy-D-ribose 1-phosphate (R01969, EC 2.4.2.1). Catalysed by purine-nucleoside phosphorylase: FBF35_03755; purine-nucleoside phosphorylase: deoD.
Guanine => GMP. GMP + Diphosphate <=> Guanine + 5-Phospho-alpha-D-ribose 1-diphosphate (R01229, EC 2.4.2.8). Catalysed by hypoxanthine phosphoribosyltransferase: hpt.
dGMP <=> dGDP. ATP + dGMP <=> ADP + dGDP (R02090, EC 2.7.4.8). Catalysed by guanylate kinase: FBF35_05265.
Uracil => UMP. UMP + Diphosphate <=> Uracil + 5-Phospho-alpha-D-ribose 1-diphosphate (R00966, EC 2.4.2.9). Catalysed by uracil phosphoribosyltransferase: FBF35_01015; pyrimidine operon attenuation protein / uracil phosphoribosyltransferase: pyrR (FBF35_05230).
UMP => Uridine. UMP + H2O <=> Uridine + Orthophosphate (R00963, EC 3.1.3.5). Catalysed by 5'-nucleotidase: FBF35_00240, FBF35_08400; 5'-nucleotidase: FBF35_09155.
CMP => Cytidine. CMP + H2O <=> Cytidine + Orthophosphate (R00511, EC 3.1.3.5). Catalysed by 5'-nucleotidase: FBF35_00240, FBF35_08400; 5'-nucleotidase: FBF35_09155.
CMP <=> CDP. ATP + CMP <=> ADP + CDP (R00512, EC 2.7.4.25). Catalysed by CMP/dCMP kinase: cmk (FBF35_05430).
Cytidine => Uridine. Cytidine + H2O <=> Uridine + Ammonia (R01878, EC 3.5.4.5). Catalysed by cytidine deaminase: FBF35_08375.
dUMP => dUDP. ATP + dUMP <=> ADP + dUDP (R02098, EC 2.7.4.9). Catalysed by dTMP kinase: FBF35_01210.
dUMP => Deoxyuridine. dUMP + H2O <=> Deoxyuridine + Orthophosphate (R02102, EC 3.1.3.5). Catalysed by 5'-nucleotidase: FBF35_00240, FBF35_08400; 5'-nucleotidase: FBF35_09155.
dCMP => Deoxycytidine. dCMP + H2O <=> Deoxycytidine + Orthophosphate (R01664, EC 3.1.3.5). Catalysed by 5'-nucleotidase: FBF35_00240, FBF35_08400; 5'-nucleotidase: FBF35_09155.
dCMP <=> dCDP. ATP + dCMP <=> ADP + dCDP (R01665, EC 2.7.4.25). Catalysed by CMP/dCMP kinase: cmk.
Deoxycytidine => Deoxyuridine. Deoxycytidine + H2O <=> Deoxyuridine + Ammonia (R02485, EC 3.5.4.5). Catalysed by cytidine deaminase: FBF35_08375.
dCTP => dUTP. dCTP + H2O <=> dUTP + Ammonia (R02325, EC 3.5.4.13). Catalysed by dCTP deaminase: FBF35_09580.
dTMP => Thymidine. dTMP + H2O <=> Thymidine + Orthophosphate (R01569, EC 3.1.3.5). Catalysed by 5'-nucleotidase: FBF35_00240, FBF35_08400; 5'-nucleotidase: FBF35_09155.
Thymidine <=> Thymine. Thymidine + Orthophosphate <=> Thymine + 2-Deoxy-D-ribose 1-phosphate (R01570, EC 2.4.2.4). Catalysed by thymidine phosphorylase: FBF35_08370.
dTTP => dTMP. dTTP + H2O <=> dTMP + Diphosphate (R11323, EC 3.6.1.-). Catalysed by nucleoside triphosphate pyrophosphatase: FBF35_07900.
Adenosine <=> Adenine. Adenosine + Orthophosphate <=> Adenine + alpha-D-Ribose 1-phosphate (R01561, EC 2.4.2.1). Catalysed by purine-nucleoside phosphorylase: FBF35_03755; purine-nucleoside phosphorylase: deoD; purine-nucleoside/S-methyl-5'-thioadenosine phosphorylase / adenosine deaminase: FBF35_06520.
Xanthine => Xanthosine 5'-phosphate. Xanthosine 5'-phosphate + Diphosphate <=> Xanthine + 5-Phospho-alpha-D-ribose 1-diphosphate (R02142, EC 2.4.2.8). Catalysed by hypoxanthine phosphoribosyltransferase: hpt.
Xanthosine 5'-phosphate => Xanthosine. Xanthosine 5'-phosphate + H2O <=> Xanthosine + Orthophosphate (R02719, EC 3.1.3.5). Catalysed by 5'-nucleotidase: FBF35_00240, FBF35_08400; 5'-nucleotidase: FBF35_09155.
Xanthosine <=> Xanthine. Xanthosine + Orthophosphate <=> Xanthine + alpha-D-Ribose 1-phosphate (R02297, EC 2.4.2.1). Catalysed by purine-nucleoside phosphorylase: FBF35_03755; purine-nucleoside phosphorylase: deoD.
ATP => dATP. ATP + Formate <=> dATP + CO2 + H2O (R11634, EC 1.1.98.6). Catalysed by ribonucleoside-triphosphate reductase (formate): FBF35_09795.
GTP => dGTP. GTP + Formate <=> dGTP + CO2 + H2O (R11633, EC 1.1.98.6). Catalysed by ribonucleoside-triphosphate reductase (formate): FBF35_09795.
UTP => UMP. UTP + H2O <=> UMP + Diphosphate (R00662, EC 3.6.1.-). Catalysed by nucleoside triphosphate pyrophosphatase: FBF35_07900.
UTP => dUTP. UTP + Formate <=> dUTP + CO2 + H2O (R11635, EC 1.1.98.6). Catalysed by ribonucleoside-triphosphate reductase (formate): FBF35_09795.
CTP => CMP. CTP + H2O <=> CMP + Diphosphate (R00515, EC 3.6.1.-). Catalysed by nucleoside triphosphate pyrophosphatase: FBF35_07900.
CTP => dCTP. CTP + Formate <=> dCTP + CO2 + H2O (R11636, EC 1.1.98.6). Catalysed by ribonucleoside-triphosphate reductase (formate): FBF35_09795.
XTP => Xanthosine 5'-phosphate. XTP + H2O <=> Xanthosine 5'-phosphate + Diphosphate (R02720, EC 3.6.1.66). Catalysed by XTP/dITP diphosphohydrolase: rdgB (FBF35_07070).
dIDP <=> dITP. ATP + dIDP <=> ADP + dITP (R03530, EC 2.7.4.6). Catalysed by nucleoside-diphosphate kinase: FBF35_06165.
dITP => 2'-Deoxyinosine 5'-phosphate. dITP + H2O <=> 2'-Deoxyinosine 5'-phosphate + Diphosphate (R03531, EC 3.6.1.66). Catalysed by XTP/dITP diphosphohydrolase: rdgB.
2'-Deoxyinosine 5'-phosphate => Deoxyinosine. 2'-Deoxyinosine 5'-phosphate + H2O <=> Deoxyinosine + Orthophosphate (R12958, EC 3.1.3.5). Catalysed by 5'-nucleotidase: FBF35_00240, FBF35_08400; 5'-nucleotidase: FBF35_09155.
Deoxyinosine <=> Hypoxanthine. Deoxyinosine + Orthophosphate <=> Hypoxanthine + 2-Deoxy-D-ribose 1-phosphate (R02748, EC 2.4.2.1). Catalysed by purine-nucleoside phosphorylase: FBF35_03755; purine-nucleoside phosphorylase: deoD.
IDP <=> ITP. ATP + IDP <=> ADP + ITP (R00722, EC 2.7.4.6). Catalysed by nucleoside-diphosphate kinase: FBF35_06165.
dAMP <=> dADP. ATP + dAMP <=> ADP + dADP (R01547, EC 2.7.4.3). Catalysed by adenylate kinase: FBF35_08640.
dAMP => Deoxyadenosine. dAMP + H2O <=> Deoxyadenosine + Orthophosphate (R02088, EC 3.1.3.5). Catalysed by 5'-nucleotidase: FBF35_00240, FBF35_08400; 5'-nucleotidase: FBF35_09155.
Deoxyadenosine => Deoxyinosine. Deoxyadenosine + H2O <=> Deoxyinosine + Ammonia (R02556, EC 3.5.4.4). Catalysed by adenosine deaminase: FBF35_02145.
Deoxyadenosine <=> Adenine. Deoxyadenosine + Orthophosphate <=> Adenine + 2-Deoxy-D-ribose 1-phosphate (R02557, EC 2.4.2.1). Catalysed by purine-nucleoside phosphorylase: FBF35_03755; purine-nucleoside phosphorylase: deoD.

Modules complete in this genome
Adenine ribonucleotide biosynthesis, IMP => ADP,ATP (M00049)
Guanine ribonucleotide biosynthesis, IMP => GDP,GTP (M00050)
Deoxyribonucleotide biosynthesis, ADP/GDP/CDP/UDP => dATP/dGTP/dCTP/dUTP (M00053)
